A KEGG organism pathway
Organism: Staphylococcus aureus subsp. aureus TCH60 (Prokaryotes > Bacteria > Bacilli > Staphylococcus)
The steps and any description are KEGG's general ones. This genome's genes are matched to them by orthology.

Reactions
Succinate + Quinone => Fumarate + Hydroquinone. Quinone + Succinate <=> Hydroquinone + Fumarate (R02164, EC 1.3.5.1). Catalysed by succinate dehydrogenase flavoprotein subunit: sdhA (HMPREF0772_12085); succinate dehydrogenase iron-sulfur subunit: sdhB (HMPREF0772_12084); succinate dehydrogenase cytochrome b subunit: HMPREF0772_12086.

Other genes on the map
HMPREF0772_12306: pyridine nucleotide-disulfide oxidoreductase [K03885; EC 1.6.5.9]
HMPREF0772_12309: pyridine nucleotide-disulfide oxidoreductase [K03885; EC 1.6.5.9]
cyoE (HMPREF0772_12116): protoheme IX farnesyltransferase [K02257; EC 2.5.1.141]
HMPREF0772_12117: cytochrome oxidase assembly protein [K02259; EC 1.17.99.9]
qoxD (HMPREF0772_12176): cytochrome aa3 quinol oxidase, subunit IV [K02829; EC 7.1.1.5]
qoxC (HMPREF0772_12175): cytochrome aa3 quinol oxidase, subunit III [K02828; EC 7.1.1.5]
qoxB (HMPREF0772_12174): cytochrome aa3 quinol oxidase, subunit I [K02827; EC 7.1.1.5]
qoxA (HMPREF0772_12173): cytochrome aa3 quinol oxidase, subunit II [K02826; EC 7.1.1.5]
HMPREF0772_12147: bacterial cytochrome ubiquinol oxidase [K00425; EC 7.1.1.7]
cydB (HMPREF0772_12146): cytochrome d ubiquinol oxidase, subunit II [K00426; EC 7.1.1.7]
atpA (HMPREF0772_11086): ATP synthase F1, alpha subunit [K02111; EC 7.1.2.2, 7.2.2.1]
atpD (HMPREF0772_11088): ATP synthase F1, beta subunit [K02112; EC 7.1.2.2, 7.2.2.1]
atpG (HMPREF0772_11087): ATP synthase F1, gamma subunit [K02115]
atpH (HMPREF0772_11085): ATP synthase F1, delta subunit [K02113]
atpC (HMPREF0772_11089): ATP synthase F1, epsilon subunit [K02114]
atpB (HMPREF0772_11082): ATP synthase F0, A subunit [K02108]
atpF (HMPREF0772_11084): ATP synthase F0, B subunit [K02109]
atpE (HMPREF0772_11083): ATP synthase F0, C subunit [K02110]
HMPREF0772_11222: DHHA2 domain protein [K15986; EC 3.6.1.1]

The pathway described above: Oxidative phosphorylation - Staphylococcus aureus subsp. aureus TCH60
KEGG pathway suq00190
Class: Metabolism > Energy metabolism

Modules complete in this genome
Cytochrome aa3-600 menaquinol oxidase (M00416)
F-type ATPase, prokaryotes and chloroplasts (M00157)
